Generated by homology with MetaCyc database (JunGeng/Microbiota-D3): poly(ribitol phosphate) wall teichoic acid biosynthesis II (S. aureus)
Organism: Lactobacillus gasseri ATCC 33323 = JCM 1131
6 reactions and 6 genes.

1. undecaprenyl-phosphate N-acetylglucosaminyl 1-phosphate transferase;UDP-N-acetylglucosaminemdashundecaprenyl-phosphate N-acetylglucosaminephosphotransferase, EC 2.7.8.33
   di-trans,octa-cis-undecaprenyl phosphate + UDP-N-acetyl-alpha-D-glucosamine -> N-acetyl-alpha-D-glucosaminyldiphospho-ditrans,octacis-undecaprenol + UMP  (system)
   Genes: LGAS_RS06560 [WP_003646986.1]

2. N-acetylglucosaminyldiphosphoundecaprenol N-acetyl-beta-D-mannosaminyltransferase;UDP-N-acetylmannosamine transferase, EC 2.4.1.187
   N-acetyl-alpha-D-glucosaminyldiphospho-ditrans,octacis-undecaprenol + UDP-N-acetyl-alpha-D-mannosamine -> ManNAc-GlcNAc-PP-undecaprenol + H+ + UDP  (system)
   Genes: LGAS_RS07540 [WP_025012225.1]

3. glycerol-3-phosphate cytidylyltransferase, EC 2.7.7.39
   CTP + sn-glycerol 3-phosphate + H+ -> CDP-glycerol + diphosphate  (system)
   Genes: tagD [WP_003646836.1]

4. UDP-N-acetylglucosamine 2-epimerase;UDP-N-acetyl glucosamine 2-epimerase, EC 5.1.3.14
   UDP-N-acetyl-alpha-D-glucosamine <-> UDP-N-acetyl-alpha-D-mannosamine  (system)
   Genes: wecB [WP_003647585.1]

5. D-alanine carrier protein:PG D-alanyltransferase
   D-Ala-DltC + L-1-PHOSPHATIDYL-GLYCEROL -> 1-Phosphatidyl-2-O-D-Ala-Glycerol + ACP  (system)
   Genes: dltD [WP_003648201.1]

6. D-alanine--[D-alanyl carrier protein] ligase;D-alanine--[D-alanine carrier protein] ligase, EC 6.2.1.54
   ATP + D-alanine + ACP -> AMP + D-Ala-DltC + diphosphate  (system)
   Genes: dltA [WP_003648199.1]